A KEGG organism pathway
Organism: Paenisporosarcina cavernae (Prokaryotes > Bacteria > Bacilli > Paenisporosarcina)
The steps and any description are KEGG's general ones. This genome's genes are matched to them by orthology.
Only part of this genome's gene assignments is listed here.

[Reactions]
  Hydrogen sulfide => L-Cysteine. O-Acetyl-L-serine + Hydrogen sulfide <=> L-Cysteine + Acetate (R00897, EC 2.5.1.47). Catalysed by cysteine synthase: cysK (D3873_00950), cysK (D3873_12990).

Name of this pathway: Sulfur cycle - Paenisporosarcina cavernae
KEGG pathway paek01320
Class: Pathway map

[Modules complete in this genome]
  Cysteine biosynthesis, serine => cysteine (M00021)
